Gut microbiome atlas model msp_0380: Vitamin B6 metabolism
Organism: Streptococcus salivarius (metagenomic species pangenome msp_0380)
8 reactions.
The model file names no subsystems; reactions are grouped by the subsystem or pathway that their identifiers have in BiGG, VMH, KEGG or MetaCyc, so a group may be only a fragment of its pathway.

1. ATP:pyridoxal 5'-phosphotransferase, EC 2.7.1.35
   ATP + Pyridoxal → ADP + Pyridoxal phosphate  (cytosol)

2. Pyridoxine:NADP+ 4-oxidoreductase, EC 1.1.1.65
   NADPH + H+ + Pyridoxal → NADP + Pyridoxol  (cytosol)

3. ATP:pyridoxal 5'-phosphotransferase, EC 2.7.1.35
   ATP + Pyridoxol → ADP + Pyridoxine phosphate  (cytosol)

4. ATP:pyridoxal 5'-phosphotransferase, EC 2.7.1.35
   ATP + PM → ADP + Pyridoxamine phosphate  (cytosol)

5. O-Phospho-4-hydroxy-L-threonine:2-oxoglutarate aminotransferase, EC 2.6.1.52
   2-Oxoglutarate + 4-(Phosphonooxy)-threonine ⇌ L-Glutamate + 2-Oxo-3-hydroxy-4-phosphobutanoate  (cytosol)

6. O-Phospho-4-hydroxy-L-threonine phospho-lyase (adding water), EC 4.2.3.1
   H2O + 4-(Phosphonooxy)-threonine → Phosphate + H+ + 4-Hydroxy-L-threonine  (cytosol)

7. NAD-dependent threonine 4-phosphate dehydrogenase, EC 1.1.1.262
   NAD + 4-(Phosphonooxy)-threonine ⇌ NADH + H+ + 2-Amino-3-oxo-4-phosphonooxybutyrate  (cytosol)

8. rxn05116
   H+ + 2-Amino-3-oxo-4-phosphonooxybutyrate → CO2 + 3-Amino-2-oxopropyl phosphate  (cytosol)